One subsystem of Leifsonia xyli subsp. xyli str. CTCB07 SEED model (ModelSEED/ProjectNotebooks), a genome-scale metabolic model of Leifsonia xyli subsp. xyli str. CTCB07: 22 reactions and 13 genes.

1. ATP:CMP phosphotransferase, EC 2.7.4.14
   ATP + CMP <-> ADP + CDP  (cytosol)
   Genes: peg.1565

2. ATP:nucleoside-diphosphate phosphatransferase, EC 2.7.4.6
   ATP + CDP <-> ADP + CTP  (cytosol)
   Genes: peg.183

3. UTP:ammonia ligase(ADP-forming), EC 6.3.4.2
   ATP + NH3 + UTP <-> ADP + Phosphate + CTP + 2 H+  (cytosol)
   Genes: peg.1556

4. CTP aminohydrolase, EC 3.5.4.13
   H2O + CTP + H+ -> NH3 + UTP  (cytosol)
   Genes: peg.1913

5. UTP:ammonia ligase(ADP-forming), EC 6.3.4.2
   H2O + ATP + L-Glutamine + UTP -> ADP + Phosphate + L-Glutamate + CTP + 2 H+  (cytosol)
   Genes: peg.1556

6. ATP:nucleoside-diphosphate phosphatransferase, EC 2.7.4.6
   ATP + UDP <-> ADP + UTP  (cytosol)
   Genes: peg.183

7. ATP:nucleoside-diphosphate phosphatransferase, EC 2.7.4.6
   ATP + IDP <-> ADP + ITP  (cytosol)
   Genes: peg.183

8. ATP:thymidine 5'-phosphotransferase, EC 2.7.1.21
   ATP + Thymidine <-> ADP + dTMP  (cytosol)
   Genes: peg.1393

9. ATP:dTMP phosphotransferase, EC 2.7.4.9
   ATP + dTMP <-> ADP + dTDP  (cytosol)
   Genes: peg.1437

10. ATP:nucleoside-diphosphate phosphatransferase, EC 2.7.4.6
   ATP + dTDP <-> ADP + TTP  (cytosol)
   Genes: peg.183

11. Deoxycytidine aminohydrolase, EC 3.5.4.5
   H2O + H+ + Deoxycytidine -> NH3 + Deoxyuridine  (cytosol)
   Genes: peg.1480

12. ATP:deoxyuridine 5'-phosphotransferase, EC 2.7.1.21
   ATP + Deoxyuridine <-> ADP + dUMP  (cytosol)
   Genes: peg.1393

13. 5,10-Methylenetetrahydrofolate:dUMP C-methyltransferase, EC 2.1.1.45
   5-10-Methylenetetrahydrofolate + dUMP -> dTMP + Dihydrofolate  (cytosol)
   Genes: peg.356

14. deoxyuridine:orthophosphate 2-deoxy-D-ribosyltransferase, EC 2.4.2.1
   Phosphate + H+ + Deoxyuridine <-> Uracil + deoxyribose-1-phosphate  (cytosol)
   Genes: peg.1486

15. UMP:pyrophosphate phosphoribosyltransferase, EC 2.4.2.9
   Uracil + PRPP -> PPi + UMP  (cytosol)
   Genes: peg.475

16. Thymidine:orthophosphate deoxyribosyltransferase, EC 2.4.2.4
   Phosphate + H+ + Thymidine <-> Thymine + deoxyribose-1-phosphate  (cytosol)
   Genes: peg.1481

17. TRDR, EC 1.8.1.9
   NADPH + H+ + trdox <-> NADP + trdrd  (cytosol)
   Genes: peg.2021 or peg.766

18. Cytidine aminohydrolase, EC 3.5.4.5
   H2O + H+ + Cytidine -> NH3 + Uridine  (cytosol)
   Genes: peg.1480

19. ATP:CMP phosphotransferase, EC 2.7.4.14
   ATP + dCMP <-> ADP + dCDP  (cytosol)
   Genes: peg.1565

20. ATP:nucleoside-diphosphate phosphatransferase, EC 2.7.4.6
   ATP + dCDP <-> ADP + dCTP  (cytosol)
   Genes: peg.183

21. dCTP aminohydrolase, EC 3.5.4.13
   H2O + H+ + dCTP -> NH3 + dUTP  (cytosol)
   Genes: peg.1913

22. ATP:nucleoside-diphosphate phosphatransferase, EC 2.7.4.6
   ATP + dUDP <-> ADP + dUTP  (cytosol)
   Genes: peg.183

Subsystem: pyrimidine conversions